AGORA2 Aggregatibacter aphrophilus W10433: Cell wall biosynthesis
Organism: Aggregatibacter aphrophilus W10433
35 reactions and 20 genes.

- Acetyl-CoA + D-Glucosamine 1-phosphate => N-Acetyl-D-glucosamine 1-phosphate + CoA + H+ in the cytosol. glucosamine-1-phosphate N-acetyltransferase (EC 2.3.1.157), encoded by Aggregatibacter_aphrophilus_W10433__.RAST.CDS.420 and Aggregatibacter_aphrophilus_W10433__.RAST.CDS.420.
- ATP + Ammonium + Undecaprenyl-diphospho-N-acetylmuramoyl-(N-acetylglucosamine)-L-alanyl-D-glutamyl-L-lysyl-D-alanyl-D-alanine => ADP + H+ + phosphate + Undecaprenyl-diphospho-N-acetylmuramoyl-(N-acetylglucosamine)-L-alanyl-D-glutaminyl-L-lysyl-D-alanyl-D-alanine in the cytosol. glutamine synthetase (uaaAgld) (EC 6.3.1.2), encoded by Aggregatibacter_aphrophilus_W10433__.RAST.CDS.1063.
- Glycerol 3-phosphate + fa6coa,Iso-C16:0 CoA Isohexadecanoyl-CoA <=> 1-hexadecanoyl-sn-glycerol 3-phosphate + CoA in the cytosol. Hexadecanoyl(palmitoyl)-glycerol-3-phosphate O-acyltransferase, encoded by Aggregatibacter_aphrophilus_W10433__.RAST.CDS.121 or (Aggregatibacter_aphrophilus_W10433__.RAST.CDS.897 and Aggregatibacter_aphrophilus_W10433__.RAST.CDS.48).
- D-Glucosamine 1-phosphate <=> D-Glucosamine 6-phosphate in the cytosol. phosphoglucosamine mutase (EC 5.4.2.10), encoded by Aggregatibacter_aphrophilus_W10433__.RAST.CDS.1826 or Aggregatibacter_aphrophilus_W10433__.RAST.CDS.624.
- Glycerol 3-phosphate + Stearoyl-CoA (n-C18:0CoA) => 1-octadecanoyl-sn-glycerol 3-phosphate + CoA in the cytosol. Stearoyl-glycerol-3-phosphate O-acyltransferase, encoded by Aggregatibacter_aphrophilus_W10433__.RAST.CDS.121 or (Aggregatibacter_aphrophilus_W10433__.RAST.CDS.48 and Aggregatibacter_aphrophilus_W10433__.RAST.CDS.897).
- Glycerol 3-phosphate + Tetradecanoyl-CoA (n-C14:0CoA) <=> 1-tetradecanoyl-sn-glycerol 3-phosphate + CoA in the cytosol. Tetradecanoyl-CoA(myristoyl)-glycerol-3-phosphate O-acyltransferase, encoded by Aggregatibacter_aphrophilus_W10433__.RAST.CDS.121 or (Aggregatibacter_aphrophilus_W10433__.RAST.CDS.48 and Aggregatibacter_aphrophilus_W10433__.RAST.CDS.897).
- dTDP-4-dehydro-6-deoxy-alpha-D-glucose(2-) => dTDP-4-dehydro-6-deoxy-L-mannose(2-) in the cytosol. DTDP-4-Dehydrorhamnose 3, 5-Epimerase (EC 5.1.3.13), no gene assigned.
- Myristoyllipoteichoic acid (n=24), linked, unsubstituted + 24 UDP-N-acetyl-alpha-D-glucosamine(2-) <=> 24 H+ + Myristoyllipoteichoic acid (n=24), linked, N-acetyl-D-glucosamine + 24 UDP in the cytosol. myristoyl-lipoteichoic acid synthesis (n=24), linked, N-acetylglucosamine substituted (EC 2.7.8.-), encoded by Aggregatibacter_aphrophilus_W10433__.RAST.CDS.1461.
- Palmitoyllipoteichoic acid (n=24), linked, unsubstituted + 24 UDP-N-acetyl-alpha-D-glucosamine(2-) <=> 24 H+ + Palmitoyllipoteichoic acid (n=24), linked, N-acetyl-D-glucosamine + 24 UDP in the cytosol. palmitoyl-lipoteichoic acid synthesis (n=24), linked, N-acetylglucosamine substituted (EC 2.7.8.-), encoded by Aggregatibacter_aphrophilus_W10433__.RAST.CDS.1461.
- Stearoyllipoteichoic acid (n=24), linked, unsubstituted + 24 UDP-N-acetyl-alpha-D-glucosamine(2-) <=> 24 H+ + Stearoyllipoteichoic acid (n=24), linked, N-acetyl-D-glucosamine + 24 UDP in the cytosol. stearoyl-lipoteichoic acid synthesis (n=24), linked, N-acetylglucosamine substituted (EC 2.7.8.-), encoded by Aggregatibacter_aphrophilus_W10433__.RAST.CDS.1461.
- Anteisopentadecanoyllipoteichoic acid (n=24), linked, unsubstituted + 24 UDP-N-acetyl-alpha-D-glucosamine(2-) <=> Anteisopentadecanoyllipoteichoic acid (n=24), linked, N-acetyl-D-glucosamine + 24 H+ + 24 UDP in the cytosol. anteisopentadecanoyl-lipoteichoic acid synthesis (n=24), linked, N-acetylglucosamine substituted (EC 2.7.8.-), encoded by Aggregatibacter_aphrophilus_W10433__.RAST.CDS.1461.
- Anteisoheptadecanoyllipoteichoic acid (n=24), linked, unsubstituted + 24 UDP-N-acetyl-alpha-D-glucosamine(2-) <=> Anteisoheptadecanoyllipoteichoic acid (n=24), linked, N-acetyl-D-glucosamine + 24 H+ + 24 UDP in the cytosol. anteisoheptadecanoyl-lipoteichoic acid synthesis (n=24), linked, N-acetylglucosamine substituted (EC 2.7.8.-), encoded by Aggregatibacter_aphrophilus_W10433__.RAST.CDS.1461.
- Isotetradecanoyllipoteichoic acid (n=24), linked, unsubstituted + 24 UDP-N-acetyl-alpha-D-glucosamine(2-) <=> 24 H+ + Isotetradecanoyllipoteichoic acid (n=24), linked, N-acetyl-D-glucosamine + 24 UDP in the cytosol. isotetradecanoyl-lipoteichoic acid synthesis (n=24), linked, N-acetylglucosamine substituted (EC 2.7.8.-), encoded by Aggregatibacter_aphrophilus_W10433__.RAST.CDS.1461.
- Isopentadecanoyllipoteichoic acid (n=24), linked, unsubstituted + 24 UDP-N-acetyl-alpha-D-glucosamine(2-) <=> 24 H+ + Isopentadecanoyllipoteichoic acid (n=24), linked, N-acetyl-D-glucosamine + 24 UDP in the cytosol. isopentadecanoyl-lipoteichoic acid synthesis (n=24), linked, N-acetylglucosamine substituted (EC 2.7.8.-), encoded by Aggregatibacter_aphrophilus_W10433__.RAST.CDS.1461.
- Isohexadecanoyllipoteichoic acid (n=24), linked, unsubstituted + 24 UDP-N-acetyl-alpha-D-glucosamine(2-) <=> 24 H+ + Isohexadecanoyllipoteichoic acid (n=24), linked, N-acetyl-D-glucosamine + 24 UDP in the cytosol. isohexadecanoyl-lipoteichoic acid synthesis (n=24), linked, N-acetylglucosamine substituted (EC 2.7.8.-), encoded by Aggregatibacter_aphrophilus_W10433__.RAST.CDS.1461.
- Isoheptadecanoyllipoteichoic acid (n=24), linked, unsubstituted + 24 UDP-N-acetyl-alpha-D-glucosamine(2-) <=> 24 H+ + Isoheptadecanoyllipoteichoic acid (n=24), linked, N-acetyl-D-glucosamine + 24 UDP in the cytosol. isoheptadecanoyl-lipoteichoic acid synthesis (n=24), linked, N-acetylglucosamine substituted (EC 2.7.8.-), encoded by Aggregatibacter_aphrophilus_W10433__.RAST.CDS.1461.
- Peptidoglycan polymer (n-1 subunits) + Prenol-45n teichoic acid-alanine substituted <=> glycerol teichoic acid (n=45), linked, D-ala substituted + Undecaprenyl phosphate in the cytosol. Teichoic acid D-alanine substituted export, encoded by unknown gene and Aggregatibacter_aphrophilus_W10433__.RAST.CDS.1499.
- UDP-N-acetyl-alpha-D-glucosamine(2-) + Undecaprenyl phosphate => UMP + Undecaprenyl diphospho N-acetyl-glucosamine in the cytosol. UDP-N-acetylglucosamine:undecaprenylphosphate N-acetylglucosamine -1-phosphate transferase (EC 2.7.8.33), encoded by Aggregatibacter_aphrophilus_W10433__.RAST.CDS.1461.
- UDP-N-acetylmuramoyl-L-alanyl-gamma-D-glutamyl-L-lysyl-D-alanyl-D-alanine + Undecaprenyl phosphate => Undecaprenyl-diphospho-N-acetylmuramoyl-L-alanyl-gamma-D-glutamyl-L-lysyl-D-alanyl-D-alanine + UMP in the cytosol. phospho-N-acetylmuramoyl-pentapeptide-transferase (gamma-glutamate) (EC 2.7.8.13), encoded by Aggregatibacter_aphrophilus_W10433__.RAST.CDS.1118.
- Undecaprenyl-diphospho-N-acetylmuramoyl-L-alanyl-gamma-D-glutamyl-L-lysyl-D-alanyl-D-alanine + UDP-N-acetyl-alpha-D-glucosamine(2-) => H+ + Undecaprenyl-diphospho-N-acetylmuramoyl-(N-acetylglucosamine)-L-alanyl-gamma-D-glutamyl-L-lysyl-D-alanyl-D-alanine + UDP in the cytosol. UDP-N-acetylglucosamine-N-acetylmuramyl-(pentapeptide)pyrophosphoryl-undecaprenol N-acetylglucosamine transferase (EC 2.4.1.227), encoded by Aggregatibacter_aphrophilus_W10433__.RAST.CDS.1121.
- ATP + Ammonium + Undecaprenyl-diphospho-N-acetylmuramoyl-(N-acetylglucosamine)-L-alanyl-gamma-D-glutamyl-L-lysyl-D-alanyl-D-alanine => ADP + H+ + phosphate + Undecaprenyl-diphospho-N-acetylmuramoyl-(N-acetylglucosamine)-L-alanyl-D-isoglutaminyl-L-lysyl-D-alanyl-D-alanine in the cytosol. glutamine synthetase (uaaGgla) (EC 6.3.1.2), encoded by Aggregatibacter_aphrophilus_W10433__.RAST.CDS.1063.
- Undecaprenyl phosphate + UDP-N-acetylmuramoyl-L-alanyl-D-glutamyl-meso-2,6-diaminopimeloyl-D-alanyl-D-alanine => Undecaprenyl-diphospho-N-acetylmuramoyl-L-alanyl-D-glutamyl-meso-2,6-diaminopimeloyl-D-alanyl-D-alanine + UMP in the cytosol. phospho-N-acetylmuramoyl-pentapeptide-transferase (meso-2,6-diaminopimelate) (EC 2.7.8.13), encoded by Aggregatibacter_aphrophilus_W10433__.RAST.CDS.1118.
- UDP-N-acetyl-alpha-D-glucosamine(2-) + Undecaprenyl-diphospho-N-acetylmuramoyl-L-alanyl-D-glutamyl-meso-2,6-diaminopimeloyl-D-alanyl-D-alanine => H+ + Undecaprenyl-diphospho-N-acetylmuramoyl-(N-acetylglucosamine)-L-ala-D-glu-meso-2,6-diaminopimeloyl-D-ala-D-ala + UDP in the cytosol. UDP-N-acetylglucosamine-N-acetylmuramyl-(pentapeptide)pyrophosphoryl-undecaprenol N-acetylglucosamine transferase (EC 2.4.1.227), encoded by Aggregatibacter_aphrophilus_W10433__.RAST.CDS.1121.
- ATP + Ammonium + Undecaprenyl-diphospho-N-acetylmuramoyl-(N-acetylglucosamine)-L-ala-D-glu-meso-2,6-diaminopimeloyl-D-ala-D-ala => ADP + H+ + phosphate + Undecaprenyl-diphospho-N-acetylmuramoyl-(N-acetylglucosamine)-L-alanyl-D-glutaminyl-meso-2,6-diaminopimeloyl-D-alanyl-D-alanine in the cytosol. glutamine synthetase (uaagmda) (EC 6.3.1.2), encoded by Aggregatibacter_aphrophilus_W10433__.RAST.CDS.1063.
- Peptidoglycan polymer (n-1 subunits) + H+ + Undecaprenyl-diphospho-N-acetylmuramoyl-(N-acetylglucosamine)-L-ala-D-glu-meso-2,6-diaminopimeloyl-D-ala-D-ala => Peptidoglycan polymer (n subunits) + CO2 + Undecaprenyl diphosphate in the cytosol. Peptidoglycan subunit synthesis, encoded by Aggregatibacter_aphrophilus_W10433__.RAST.CDS.738 or Aggregatibacter_aphrophilus_W10433__.RAST.CDS.1208 or Aggregatibacter_aphrophilus_W10433__.RAST.CDS.1455.
- H2O + Undecaprenyl diphosphate => H+ + phosphate + Undecaprenyl phosphate in the cytosol. undecaprenyl-diphosphatase (EC 3.6.1.27), no gene assigned.
- Peptidoglycan polymer (n-1 subunits) + Prenol-45n teichoic acid-glucose substituted <=> glycerol teichoic acid (n=45), linked, glucose substituted + Undecaprenyl phosphate in the cytosol. Teichoic acid glucose substituted export, encoded by Aggregatibacter_aphrophilus_W10433__.RAST.CDS.1499 and unknown gene.
- Peptidoglycan polymer (n-1 subunits) + Prenol-45n teichoic acid <=> glycerol teichoic acid (n=45), linked, unsubstituted + Undecaprenyl phosphate in the cytosol. Teichoic acid unsubstituted export, encoded by unknown gene and Aggregatibacter_aphrophilus_W10433__.RAST.CDS.1499.
- H+ + NADPH + UDP-N-acetyl-3-O-(1-carboxyvinyl)-D-glucosamine => NADP+ + UDP-N-acetylmuramate in the cytosol. UDP-N-acetylenolpyruvoylglucosamine reductase (EC 1.1.1.158), encoded by Aggregatibacter_aphrophilus_W10433__.RAST.CDS.540.
- L-alanine + ATP + UDP-N-acetylmuramate => ADP + H+ + phosphate + UDP-N-acetylmuramoyl-L-alanine in the cytosol. UDP-N-acetylmuramoyl-L-alanine synthetase (EC 6.3.2.8), encoded by Aggregatibacter_aphrophilus_W10433__.RAST.CDS.1122.
- ATP + D-Glutamate + UDP-N-acetylmuramoyl-L-alanine => ADP + H+ + phosphate + UDP-N-acetylmuramoyl-L-alanyl-D-glutamate in the cytosol. UDP-N-acetylmuramoyl-L-alanyl-D-glutamate synthetase (EC 6.3.2.9), encoded by Aggregatibacter_aphrophilus_W10433__.RAST.CDS.1119.
- meso-2,6-Diaminoheptanedioate + ATP + UDP-N-acetylmuramoyl-L-alanyl-D-glutamate => ADP + H+ + phosphate + UDP-N-acetylmuramoyl-L-alanyl-D-gamma-glutamyl-meso-2,6-diaminopimelate in the cytosol. UDP-N-acetylmuramoyl-L-alanyl-D-glutamyl-meso-2,6-diaminopimelate synthetase (EC 6.3.2.13), encoded by Aggregatibacter_aphrophilus_W10433__.RAST.CDS.1116.
- D-Alanyl-D-alanine + ATP + UDP-N-acetylmuramoyl-L-alanyl-D-gamma-glutamyl-meso-2,6-diaminopimelate => ADP + H+ + phosphate + UDP-N-acetylmuramoyl-L-alanyl-D-glutamyl-meso-2,6-diaminopimeloyl-D-alanyl-D-alanine in the cytosol. UDP-N-acetylmuramoyl-L-alanyl-D-glutamyl-meso-2,6-diaminopimeloyl-D-alanyl-D-alanine synthetase (EC 6.3.2.15), no gene assigned.
- Farnesyl diphosphate + 8 Isopentenyl diphosphate => 8 Diphosphate + Undecaprenyl diphosphate in the cytosol. Undecaprenyl diphosphate synthase (EC 2.5.1.31), encoded by Aggregatibacter_aphrophilus_W10433__.RAST.CDS.97.
- 2-Octaprenyl-6-methoxy-1,4-benzoquinone + S-Adenosyl-L-methionine => 2-Octaprenyl-3-methyl-6-methoxy-1,4-benzoquinone + S-Adenosyl-L-homocysteine + H+ in the cytosol. URFGTT (EC 2.1.1.-), encoded by Aggregatibacter_aphrophilus_W10433__.RAST.CDS.110.